A KEGG organism pathway
Organism: Chondromyces crocatus (Prokaryotes > Bacteria > Myxococcota > Chondromyces) (part 3 of 3)
Projected from a reference pathway through KEGG orthologs, so not all of it need apply to this organism.

[Further reactions]
- ADP <=> ATP. ATP + NDP <=> ADP + Nucleoside triphosphate (R00331, EC 2.7.4.6). Catalysed by nucleoside-diphosphate kinase: CMC5_056350.
- L-Glutamate 5-semialdehyde <=> L-Glutamyl 5-phosphate. L-Glutamate 5-semialdehyde + Orthophosphate + NADP+ <=> L-Glutamyl 5-phosphate + NADPH + H+ (R03313, EC 1.2.1.41). Catalysed by glutamate-5-semialdehyde dehydrogenase: proA (CMC5_045170).
- N-Acetyl-L-glutamate 5-semialdehyde <=> N-Acetyl-L-glutamate 5-phosphate. N-Acetyl-L-glutamate 5-semialdehyde + Orthophosphate + NADP+ <=> N-Acetyl-L-glutamate 5-phosphate + NADPH + H+ (R03443, EC 1.2.1.38). Catalysed by N-acetyl-gamma-glutamyl-phosphate reductase: argC (CMC5_043090).
- S-Adenosylmethioninamine + Putrescine <=> Spermidine. S-Adenosylmethioninamine + Putrescine <=> 5'-Methylthioadenosine + Spermidine (R01920, EC 2.5.1.16). Catalysed by spermidine synthase: CMC5_018950, CMC5_029590, speE (CMC5_037230), speE (CMC5_057690), speE (CMC5_073420).
- sn-Glycerol 3-phosphate <=> Glycerone phosphate. sn-Glycerol 3-phosphate + NAD+ <=> Glycerone phosphate + NADH + H+ (R00842, EC 1.1.1.94). Catalysed by glycerol-3-phosphate dehydrogenase (NAD(P)+): CMC5_007030, gpsA (CMC5_046730), gpsA (CMC5_076410).
- sn-Glycerol 3-phosphate <=> Glycerone phosphate. sn-Glycerol 3-phosphate + NADP+ <=> Glycerone phosphate + NADPH + H+ (R00844, EC 1.1.1.94). Catalysed by glycerol-3-phosphate dehydrogenase (NAD(P)+): CMC5_007030, gpsA.
- sn-Glycerol 3-phosphate <=> Glycerone phosphate. sn-Glycerol 3-phosphate + FAD <=> Glycerone phosphate + FADH2 (R00848, EC 1.1.5.3). Catalysed by glycerol-3-phosphate dehydrogenase: CMC5_003480.
- sn-Glycerol 3-phosphate <=> 1-Acyl-sn-glycerol 3-phosphate. sn-Glycerol 3-phosphate + Acyl-CoA <=> 1-Acyl-sn-glycerol 3-phosphate + CoA (R00851, EC 2.3.1.15). Catalysed by glycerol-3-phosphate O-acyltransferase: CMC5_007020, plsB (CMC5_011390).
- D-Ribulose 5-phosphate <=> D-Xylulose 5-phosphate (R01529, EC 5.1.3.1). Catalysed by ribulose-phosphate 3-epimerase: rpe (CMC5_005670).
- 2-Polyprenyl-6-methoxy-1,4-benzoquinone <=> 2-Polyprenyl-3-methyl-6-methoxy-1,4-benzoquinone. 2-Polyprenyl-6-methoxy-1,4-benzoquinone + S-Adenosyl-L-methionine <=> 2-Polyprenyl-3-methyl-6-methoxy-1,4-benzoquinone + S-Adenosyl-L-homocysteine (R08774). Catalysed by demethylmenaquinone methyltransferase / 2-methoxy-6-polyprenyl-1,4-benzoquinol methylase: ubiE.
- D-Fructose 6-phosphate <=> D-Fructose 1,6-bisphosphate. ATP + D-Fructose 6-phosphate <=> ADP + D-Fructose 1,6-bisphosphate (R00756, EC 2.7.1.11). Catalysed by ATP-dependent phosphofructokinase / diphosphate-dependent phosphofructokinase: pfkA (CMC5_016140), pfkA (CMC5_073720).
- D-Fructose 1,6-bisphosphate <=> Glycerone phosphate + D-Glyceraldehyde 3-phosphate (R01068, EC 4.1.2.13). Catalysed by fructose-bisphosphate aldolase, class I: kbaY (CMC5_017690), kbaY (CMC5_060830).
- D-Glyceraldehyde 3-phosphate <=> Glycerone phosphate (R01015, EC 5.3.1.1). Catalysed by triosephosphate isomerase (TIM): tpiA (CMC5_016460).
- D-Glyceraldehyde 3-phosphate <=> 3-Phospho-D-glyceroyl phosphate. D-Glyceraldehyde 3-phosphate + Orthophosphate + NAD+ <=> 3-Phospho-D-glyceroyl phosphate + NADH + H+ (R01061, EC 1.2.1.12). Catalysed by glyceraldehyde 3-phosphate dehydrogenase (phosphorylating): gap (CMC5_016440).
- D-Glyceraldehyde 3-phosphate + D-Fructose 6-phosphate <=> D-Erythrose 4-phosphate + D-Xylulose 5-phosphate. D-Fructose 6-phosphate + D-Glyceraldehyde 3-phosphate <=> D-Erythrose 4-phosphate + D-Xylulose 5-phosphate (R01067, EC 2.2.1.1). Catalysed by transketolase: tkt (CMC5_050070), CMC5_053730.
- D-Glyceraldehyde 3-phosphate + Sedoheptulose 7-phosphate <=> D-Xylulose 5-phosphate + D-Ribose 5-phosphate. Sedoheptulose 7-phosphate + D-Glyceraldehyde 3-phosphate <=> D-Ribose 5-phosphate + D-Xylulose 5-phosphate (R01641, EC 2.2.1.1). Catalysed by transketolase: tkt, CMC5_053730.
- D-Ribose 5-phosphate <=> 5-Phospho-alpha-D-ribose 1-diphosphate. ATP + D-Ribose 5-phosphate <=> AMP + 5-Phospho-alpha-D-ribose 1-diphosphate (R01049, EC 2.7.6.1). Catalysed by ribose-phosphate pyrophosphokinase: prsA (CMC5_070310), prsA (CMC5_078390).
- D-Ribose 5-phosphate <=> D-Ribulose 5-phosphate (R01056, EC 5.3.1.6). Catalysed by ribose 5-phosphate isomerase A: CMC5_031450.
- D-Glyceraldehyde 3-phosphate + Sedoheptulose 7-phosphate <=> D-Erythrose 4-phosphate + D-Fructose 6-phosphate. Sedoheptulose 7-phosphate + D-Glyceraldehyde 3-phosphate <=> D-Erythrose 4-phosphate + D-Fructose 6-phosphate (R08575, EC 2.2.1.2). Catalysed by transaldolase: CMC5_000390, CMC5_045840.
- D-Fructose 6-phosphate <=> D-Fructose 1,6-bisphosphate. D-Fructose 1,6-bisphosphate + H2O <=> D-Fructose 6-phosphate + Orthophosphate (R00762, EC 3.1.3.11). Catalysed by fructose-1,6-bisphosphatase I: glpX (CMC5_060880).
- D-Fructose 6-phosphate <=> D-Fructose 1,6-bisphosphate. Diphosphate + D-Fructose 6-phosphate <=> Orthophosphate + D-Fructose 1,6-bisphosphate (R00764, EC 2.7.1.90). Catalysed by ATP-dependent phosphofructokinase / diphosphate-dependent phosphofructokinase: pfkA.
- D-Mannose 1-phosphate <=> NDP-D-mannose (R11429). Catalysed by NDP-mannose synthase: CMC5_032150.
- L-2-Aminoadipate <=> 2-Oxoadipate. L-2-Aminoadipate + 2-Oxoglutarate <=> 2-Oxoadipate + L-Glutamate (R01939, EC 2.6.1.39). Catalysed by 2-aminoadipate transaminase: CMC5_036600.
- 2-Oxoadipate <=> Glutaryl-CoA. 2-Oxoadipate + CoA + NAD+ <=> Glutaryl-CoA + CO2 + NADH + H+ (R01933, EC 1.2.1.-). Catalysed by dihydrolipoyl dehydrogenase: lpdA; 2-oxoglutarate dehydrogenase E2 component (dihydrolipoamide succinyltransferase): CMC5_069790.
- Glutaryl-CoA <=> Crotonoyl-CoA. Glutaryl-CoA + Electron-transferring flavoprotein <=> Crotonoyl-CoA + Reduced electron-transferring flavoprotein + CO2 (R02488, EC 1.3.8.6). Catalysed by glutaryl-CoA dehydrogenase: fadE (CMC5_034960).
- L-Arginine <=> Agmatine. L-Arginine <=> Agmatine + CO2 (R00566, EC 4.1.1.19). Catalysed by arginine decarboxylase: speA (CMC5_039220).
- Agmatine <=> Putrescine. Agmatine + H2O <=> Putrescine + Urea (R01157, EC 3.5.3.11). Catalysed by agmatinase: rocF (CMC5_040060), speB (CMC5_053780).
- Agmatine <=> N-Carbamoylputrescine. Agmatine + H2O <=> N-Carbamoylputrescine + Ammonia (R01416, EC 3.5.3.12). Catalysed by agmatine deiminase: CMC5_077220.
- Propanoyl-CoA <=> (S)-Methylmalonyl-CoA. ATP + Propanoyl-CoA + HCO3- <=> ADP + Orthophosphate + (S)-Methylmalonyl-CoA (R01859, EC 6.4.1.3). Catalysed by propionyl-CoA carboxylase beta subunit: CMC5_076290.
- Isocitrate <=> Oxalosuccinate. Isocitrate + NADP+ <=> Oxalosuccinate + NADPH + H+ (R01899, EC 1.1.1.42). Catalysed by isocitrate dehydrogenase: aceK (CMC5_020920).
- Oxalosuccinate <=> 2-Oxoglutarate. Oxalosuccinate <=> 2-Oxoglutarate + CO2 (R00268, EC 1.1.1.42). Catalysed by isocitrate dehydrogenase: aceK.
- (S)-Malate <=> Fumarate. (S)-Malate <=> Fumarate + H2O (R01082, EC 4.2.1.2). Catalysed by fumarate hydratase, class I: fumC (CMC5_079150); fumarate hydratase, class II: fumC (CMC5_011660).
- D-Glucose 1-phosphate <=> alpha-D-Glucose 6-phosphate (R00959, EC 5.4.2.2). Catalysed by phosphoglucomutase: pgm (CMC5_063140); phosphomannomutase / phosphoglucomutase: cpsG.
- alpha-D-Glucose 6-phosphate <=> beta-D-Glucose 6-phosphate (R02739, EC 5.3.1.9). Catalysed by glucose-6-phosphate isomerase: pgi (CMC5_033120).
- beta-D-Glucose 6-phosphate <=> D-Glucono-1,5-lactone 6-phosphate. beta-D-Glucose 6-phosphate + NADP+ <=> D-Glucono-1,5-lactone 6-phosphate + NADPH + H+ (R02736, EC 1.1.1.363, 1.1.1.49). Catalysed by glucose-6-phosphate 1-dehydrogenase: zwf (CMC5_043880).
- D-Glucono-1,5-lactone 6-phosphate <=> 6-Phospho-D-gluconate. D-Glucono-1,5-lactone 6-phosphate + H2O <=> 6-Phospho-D-gluconate (R02035, EC 3.1.1.31). Catalysed by 6-phosphogluconolactonase: pgl (CMC5_043900).
- 6-Phospho-D-gluconate <=> D-Ribulose 5-phosphate. 6-Phospho-D-gluconate + NADP+ <=> D-Ribulose 5-phosphate + CO2 + NADPH + H+ (R01528, EC 1.1.1.44). Catalysed by 6-phosphogluconate dehydrogenase: gnd (CMC5_043870).
- 6-Phospho-D-gluconate <=> D-Ribulose 5-phosphate. 6-Phospho-D-gluconate + NAD+ <=> D-Ribulose 5-phosphate + CO2 + NADH + H+ (R10221, EC 1.1.1.343). Catalysed by 6-phosphogluconate dehydrogenase: gnd.
- beta-D-Glucose 6-phosphate <=> D-Glucono-1,5-lactone 6-phosphate. beta-D-Glucose 6-phosphate + NAD+ <=> D-Glucono-1,5-lactone 6-phosphate + NADH + H+ (R10907, EC 1.1.1.363). Catalysed by glucose-6-phosphate 1-dehydrogenase: zwf.
- alpha-D-Glucose 6-phosphate <=> beta-D-Fructose 6-phosphate (R02740, EC 5.3.1.9). Catalysed by glucose-6-phosphate isomerase: pgi.
- alpha-D-Glucose 6-phosphate <=> D-Fructose 6-phosphate (R13199, EC 5.3.1.9). Catalysed by glucose-6-phosphate isomerase: pgi.
- D-Glucose 1-phosphate <=> D-Glucose 6-phosphate (R08639, EC 5.4.2.2). Catalysed by phosphoglucomutase: pgm; phosphomannomutase / phosphoglucomutase: cpsG.
- D-Glucose 6-phosphate <=> D-Glucose. ATP + D-Glucose <=> ADP + D-Glucose 6-phosphate (R00299, EC 2.7.1.2). Catalysed by glucokinase: CMC5_043990.
- D-Glucono-1,5-lactone <=> D-Gluconic acid. D-Glucono-1,5-lactone + H2O <=> D-Gluconic acid (R01519, EC 3.1.1.17). Catalysed by gluconolactonase: CMC5_059530.
- D-Gluconic acid <=> 6-Phospho-D-gluconate. ATP + D-Gluconic acid <=> ADP + 6-Phospho-D-gluconate (R01737, EC 2.7.1.12). Catalysed by gluconokinase: gntK (CMC5_036140).
- D-Glucose 6-phosphate <=> D-Fructose 6-phosphate (R00771, EC 5.3.1.9). Catalysed by glucose-6-phosphate isomerase: pgi.
- D-Glucose 6-phosphate <=> 1D-myo-Inositol 3-phosphate (R07324, EC 5.5.1.4). Catalysed by myo-inositol-1-phosphate synthase: CMC5_034510, CMC5_084520.
- Starch <=> D-Glucose 1-phosphate. Starch + Orthophosphate <=> Amylose + D-Glucose 1-phosphate (R02111, EC 2.4.1.1). Catalysed by glycogen phosphorylase: glgP (CMC5_040190); 4-alpha-glucanotransferase: malQ (CMC5_013900), malQ (CMC5_064250); pullulanase: CMC5_036440.
- Starch <=> Maltose + Dextrin. Starch <=> Dextrin + Maltose (R02112, EC 3.2.1.1, 3.2.1.133). Catalysed by alpha-amylase: CMC5_024420; cyclomaltodextrinase / maltogenic alpha-amylase / neopullulanase: CMC5_004610; maltose alpha-D-glucosyltransferase / alpha-amylase: malS (CMC5_013880).
- Maltodextrin <=> Maltose. Maltodextrin + H2O <=> Maltose (R11262, EC 3.2.1.1, 3.2.1.133). Catalysed by alpha-amylase: CMC5_024420; cyclomaltodextrinase / maltogenic alpha-amylase / neopullulanase: CMC5_004610; maltose alpha-D-glucosyltransferase / alpha-amylase: malS.
- 3,4-Dihydroanhydrorhodovibrin <=> 3',4'-Dihydrorhodovibrin. 3,4-Dihydroanhydrorhodovibrin + H2O <=> 3',4'-Dihydrorhodovibrin (R07528, EC 4.2.1.131). Catalysed by carotenoid 1,2-hydratase: CMC5_014480.
- Succinate <=> Succinyl-CoA. ATP + Succinate + CoA <=> ADP + Orthophosphate + Succinyl-CoA (R00405, EC 6.2.1.5). Catalysed by succinyl-CoA synthetase alpha subunit: sucD (CMC5_011690); succinyl-CoA synthetase beta subunit: CMC5_011700.
- Succinate <=> Fumarate. Quinone + Succinate <=> Hydroquinone + Fumarate (R02164, EC 1.3.5.1). Catalysed by succinate dehydrogenase flavoprotein subunit: CMC5_004030, sdhA (CMC5_077520); succinate dehydrogenase iron-sulfur subunit: sdhB (CMC5_004020), sdhA (CMC5_077510); succinate dehydrogenase cytochrome b subunit: sdhA (CMC5_004040), sdhA (CMC5_077530).
- L-Threonine <=> Glycine. L-Threonine <=> Glycine + Acetaldehyde (R00751, EC 4.1.2.48). Catalysed by threonine aldolase: CMC5_035570.
- L-Threonine <=> 2-Oxobutanoate. L-Threonine <=> 2-Oxobutanoate + Ammonia (R00996, EC 4.3.1.19). Catalysed by threonine dehydratase: CMC5_031760.
- Chlorobactene <=> Hydroxychlorobactene. Chlorobactene + H2O <=> Hydroxychlorobactene (R07543, EC 4.2.1.131). Catalysed by carotenoid 1,2-hydratase: CMC5_014480.
- beta-Citronellol <=> (R)-(+)-Citronellal. beta-Citronellol + NAD+ <=> (R)-(+)-Citronellal + NADH + H+ (R10125, EC 1.1.1.-). Catalysed by citronellol/citronellal dehydrogenase: CMC5_066610.
- Links Echinenone and 3'-Hydroxyechinenone. Echinenone + 2 Reduced ferredoxin + H+ + Oxygen <=> 3'-Hydroxyechinenone + 2 Oxidized ferredoxin + H2O (R07561, EC 1.14.15.24). Catalysed by beta-carotene 3-hydroxylase: CMC5_014450.
- Links 3'-Hydroxyechinenone and Adonixanthin. 3'-Hydroxyechinenone + 2 Reduced ferredoxin + H+ + Oxygen <=> Adonixanthin + 2 Oxidized ferredoxin + H2O (R07569, EC 1.14.15.24). Catalysed by beta-carotene 3-hydroxylase: CMC5_014450.
- Echinenone <=> 3-Hydroxyechinenone. Echinenone + 2 Reduced ferredoxin + H+ + Oxygen <=> 3-Hydroxyechinenone + 2 Oxidized ferredoxin + H2O (R07562, EC 1.14.15.24). Catalysed by beta-carotene 3-hydroxylase: CMC5_014450.
- 3-Hydroxyechinenone <=> Adonixanthin. 3-Hydroxyechinenone + 2 Reduced ferredoxin + H+ + Oxygen <=> Adonixanthin + 2 Oxidized ferredoxin + H2O (R07570, EC 1.14.15.24). Catalysed by beta-carotene 3-hydroxylase: CMC5_014450.
- Penicillin <=> 6-Aminopenicillanate. Penicillin + H2O <=> Carboxylate + 6-Aminopenicillanate (R02170, EC 3.5.1.11). Catalysed by penicillin G amidase: CMC5_016410, CMC5_080790.
- Fe-coproporphyrin III <=> Coproporphyrin III. Fe-coproporphyrin III + 2 H+ <=> Coproporphyrin III + Fe2+ (R11329, EC 4.99.1.9). Catalysed by protoporphyrin/coproporphyrin ferrochelatase: CMC5_023780.
- Aminofructose 6-phosphate <=> Iminoerythrose 4-phosphate. Aminofructose 6-phosphate + D-Ribose 5-phosphate <=> Iminoerythrose 4-phosphate + Sedoheptulose 7-phosphate (R06590, EC 2.2.1.1). Catalysed by transketolase: tkt, CMC5_053730.
- AMP <=> ADP. ATP + AMP <=> 2 ADP (R00127, EC 2.7.4.3). Catalysed by adenylate kinase: adK (CMC5_007590).
- IMP <=> 1-(5'-Phosphoribosyl)-5-formamido-4-imidazolecarboxamide. IMP + H2O <=> 1-(5'-Phosphoribosyl)-5-formamido-4-imidazolecarboxamide (R01127, EC 3.5.4.10). Catalysed by phosphoribosylaminoimidazolecarboxamide formyltransferase / IMP cyclohydrolase: purH (CMC5_048270).
- IMP <=> Xanthosine 5'-phosphate. IMP + NAD+ + H2O <=> Xanthosine 5'-phosphate + NADH + H+ (R01130, EC 1.1.1.205). Catalysed by IMP dehydrogenase: CMC5_012200.
- Xanthosine 5'-phosphate <=> Xanthine. Xanthosine 5'-phosphate + Diphosphate <=> Xanthine + 5-Phospho-alpha-D-ribose 1-diphosphate (R02142, EC 2.4.2.8). Catalysed by hypoxanthine phosphoribosyltransferase: hpt (CMC5_005580).
- Xanthosine 5'-phosphate <=> Xanthosine. Xanthosine 5'-phosphate + H2O <=> Xanthosine + Orthophosphate (R02719, EC 3.1.3.5). Catalysed by 5'-nucleotidase: ushA (CMC5_073080); 5'/3'-nucleotidase: CMC5_043210, surE (CMC5_071350); 5'-nucleotidase / UDP-sugar diphosphatase: CMC5_032840.
- Xanthosine <=> Xanthine. Xanthosine + Orthophosphate <=> Xanthine + alpha-D-Ribose 1-phosphate (R02297, EC 2.4.2.1). Catalysed by purine-nucleoside phosphorylase: deoD (CMC5_073690).
- L-Asparagine <=> L-Aspartate. L-Asparagine + H2O <=> L-Aspartate + Ammonia (R00485, EC 3.5.1.1). Catalysed by L-asparaginase: CMC5_006730; L-asparaginase / beta-aspartyl-peptidase: CMC5_043720.
- Sulfate <=> Adenylyl sulfate. ATP + Sulfate <=> Diphosphate + Adenylyl sulfate (R00529, EC 2.7.7.4). Catalysed by sulfate adenylyltransferase subunit 1: CMC5_000800; sulfate adenylyltransferase subunit 2: cysD (CMC5_000790); sulfate adenylyltransferase: CMC5_032980.
- L-Asparagine <=> L-Aspartate. ATP + L-Aspartate + L-Glutamine + H2O <=> AMP + Diphosphate + L-Asparagine + L-Glutamate (R00578, EC 6.3.5.4). Catalysed by asparagine synthase (glutamine-hydrolysing): CMC5_016930, CMC5_017220, CMC5_041050.
- N-Acetylornithine <=> L-Ornithine. N-Acetylornithine + H2O <=> Acetate + L-Ornithine (R00669, EC 3.5.1.16). Catalysed by acetylornithine deacetylase: argE (CMC5_043070), argE (CMC5_073600).
- Ethanol <=> Acetaldehyde. Ethanol + NADP+ <=> Acetaldehyde + NADPH + H+ (R00746, EC 1.1.1.2). Catalysed by alcohol dehydrogenase (NADP+): adhP (CMC5_023160), adhP (CMC5_049630), CMC5_056740, adhP (CMC5_072800).
- Ethanol <=> Acetaldehyde. Ethanol + NAD+ <=> Acetaldehyde + NADH + H+ (R00754, EC 1.1.1.1). Catalysed by S-(hydroxymethyl)glutathione dehydrogenase / alcohol dehydrogenase: adhP (CMC5_036950); alcohol dehydrogenase, propanol-preferring: adhP (CMC5_053670).
- 5-Phosphoribosylamine <=> 5-Phospho-alpha-D-ribose 1-diphosphate. 5-Phosphoribosylamine + Diphosphate + L-Glutamate <=> L-Glutamine + 5-Phospho-alpha-D-ribose 1-diphosphate + H2O (R01072, EC 2.4.2.14). Catalysed by amidophosphoribosyltransferase: purF (CMC5_050510).
- L-Leucine <=> 4-Methyl-2-oxopentanoate. L-Leucine + H2O + NAD+ <=> 4-Methyl-2-oxopentanoate + Ammonia + NADH + H+ (R01088, EC 1.4.1.9). Catalysed by leucine dehydrogenase: CMC5_007100, CMC5_032400.
- L-Leucine <=> 4-Methyl-2-oxopentanoate. L-Leucine + 2-Oxoglutarate <=> 4-Methyl-2-oxopentanoate + L-Glutamate (R01090, EC 2.6.1.42). Catalysed by branched-chain amino acid aminotransferase: ilvE.
- Butanoyl-CoA <=> Crotonoyl-CoA. Butanoyl-CoA + NAD+ <=> Crotonoyl-CoA + NADH + H+ (R01171, EC 1.3.1.44). Catalysed by enoyl-[acyl-carrier protein] reductase / trans-2-enoyl-CoA reductase (NAD+): CMC5_028070.
- Butanoyl-CoA <=> Crotonoyl-CoA. Butanoyl-CoA + FAD <=> FADH2 + Crotonoyl-CoA (R01175, EC 1.3.8.7). Catalysed by acyl-CoA dehydrogenase: fadE (CMC5_035010), fadE (CMC5_040120), fadE (CMC5_062100), fadE (CMC5_071760).
- beta-D-Glucose <=> beta-D-Glucose 6-phosphate. ATP + beta-D-Glucose <=> ADP + beta-D-Glucose 6-phosphate (R01600, EC 2.7.1.2). Catalysed by glucokinase: CMC5_043990.
- beta-D-Glucose <=> beta-D-Glucose 6-phosphate. Polyphosphate + beta-D-Glucose <=> Polyphosphate + beta-D-Glucose 6-phosphate (R02187, EC 2.7.1.63). Catalysed by polyphosphate glucokinase: CMC5_011670.
- alpha-D-Glucose <=> alpha-D-Glucose 6-phosphate. ATP + alpha-D-Glucose <=> ADP + alpha-D-Glucose 6-phosphate (R01786, EC 2.7.1.2). Catalysed by glucokinase: CMC5_043990.
- alpha-D-Glucose <=> alpha-D-Glucose 6-phosphate. Polyphosphate + alpha-D-Glucose <=> Polyphosphate + alpha-D-Glucose 6-phosphate (R02189, EC 2.7.1.63). Catalysed by polyphosphate glucokinase: CMC5_011670.
- N-Acetylornithine <=> N-Acetyl-L-glutamate 5-semialdehyde. N-Acetylornithine + 2-Oxoglutarate <=> N-Acetyl-L-glutamate 5-semialdehyde + L-Glutamate (R02283, EC 2.6.1.11). Catalysed by acetylornithine/N-succinyldiaminopimelate aminotransferase: argD (CMC5_000050).
- Prunasin <=> Mandelonitrile. Prunasin + H2O <=> Mandelonitrile + D-Glucose (R02558, EC 3.2.1.21). Catalysed by beta-glucosidase: bglX.
- Prunasin <=> Amygdalin. Prunasin + D-Glucose <=> Amygdalin + H2O (R02985, EC 3.2.1.21). Catalysed by beta-glucosidase: bglX.
- (S)-3-Hydroxybutanoyl-CoA <=> Crotonoyl-CoA. (S)-3-Hydroxybutanoyl-CoA <=> Crotonoyl-CoA + H2O (R03026, EC 4.2.1.150). Catalysed by short-chain-enoyl-CoA hydratase: paaG (CMC5_074260), paaG (CMC5_084290).
- (S)-2-Methylbutanoyl-CoA <=> 2-Methylbut-2-enoyl-CoA. (S)-2-Methylbutanoyl-CoA + Acceptor <=> 2-Methylbut-2-enoyl-CoA + Reduced acceptor (R03172, EC 1.3.8.7). Catalysed by acyl-CoA dehydrogenase: fadE.
- 5-Phosphoribosylamine <=> 5'-Phosphoribosylglycinamide. ATP + 5-Phosphoribosylamine + Glycine <=> ADP + Orthophosphate + 5'-Phosphoribosylglycinamide (R04144, EC 6.3.4.13). Catalysed by phosphoribosylamine---glycine ligase: purD (CMC5_083290).
- 5'-Phosphoribosylglycinamide <=> 5'-Phosphoribosyl-N-formylglycinamide. 10-Formyltetrahydrofolate + 5'-Phosphoribosylglycinamide <=> Tetrahydrofolate + 5'-Phosphoribosyl-N-formylglycinamide (R04325, EC 2.1.2.2). Catalysed by phosphoribosylglycinamide formyltransferase 1: purT (CMC5_002370).
- 5'-Phosphoribosyl-N-formylglycinamide <=> 2-(Formamido)-N1-(5'-phosphoribosyl)acetamidine. ATP + 5'-Phosphoribosyl-N-formylglycinamide + L-Glutamine + H2O <=> ADP + Orthophosphate + 2-(Formamido)-N1-(5'-phosphoribosyl)acetamidine + L-Glutamate (R04463, EC 6.3.5.3). Catalysed by phosphoribosylformylglycinamidine synthase subunit PurS: CMC5_021170; phosphoribosylformylglycinamidine synthase subunit PurQ / glutaminase: CMC5_076720; phosphoribosylformylglycinamidine synthase subunit PurL: CMC5_078960.
- 2-(Formamido)-N1-(5'-phosphoribosyl)acetamidine <=> Aminoimidazole ribotide. ATP + 2-(Formamido)-N1-(5'-phosphoribosyl)acetamidine <=> ADP + Orthophosphate + Aminoimidazole ribotide (R04208, EC 6.3.3.1). Catalysed by phosphoribosylformylglycinamidine cyclo-ligase: CMC5_007790.
- Aminoimidazole ribotide <=> 5-Carboxyamino-1-(5-phospho-D-ribosyl)imidazole. ATP + Aminoimidazole ribotide + HCO3- <=> ADP + Orthophosphate + 5-Carboxyamino-1-(5-phospho-D-ribosyl)imidazole (R07404, EC 6.3.4.18). Catalysed by 5-(carboxyamino)imidazole ribonucleotide synthase: CMC5_034780.
- 5-Carboxyamino-1-(5-phospho-D-ribosyl)imidazole <=> 1-(5-Phospho-D-ribosyl)-5-amino-4-imidazolecarboxylate (R07405, EC 5.4.99.18). Catalysed by 5-(carboxyamino)imidazole ribonucleotide mutase: purE (CMC5_034770).
- 1-(5-Phospho-D-ribosyl)-5-amino-4-imidazolecarboxylate <=> 1-(5'-Phosphoribosyl)-5-amino-4-(N-succinocarboxamide)-imidazole. ATP + 1-(5-Phospho-D-ribosyl)-5-amino-4-imidazolecarboxylate + L-Aspartate <=> ADP + Orthophosphate + 1-(5'-Phosphoribosyl)-5-amino-4-(N-succinocarboxamide)-imidazole (R04591, EC 6.3.2.6). Catalysed by phosphoribosylaminoimidazole-succinocarboxamide synthase: CMC5_021160.
- 1-(5'-Phosphoribosyl)-5-amino-4-(N-succinocarboxamide)-imidazole <=> 1-(5'-Phosphoribosyl)-5-amino-4-imidazolecarboxamide. 1-(5'-Phosphoribosyl)-5-amino-4-(N-succinocarboxamide)-imidazole <=> Fumarate + 1-(5'-Phosphoribosyl)-5-amino-4-imidazolecarboxamide (R04559, EC 4.3.2.2). Catalysed by adenylosuccinate lyase: purB (CMC5_006150).
- 1-(5'-Phosphoribosyl)-5-amino-4-imidazolecarboxamide <=> 1-(5'-Phosphoribosyl)-5-formamido-4-imidazolecarboxamide. 10-Formyltetrahydrofolate + 1-(5'-Phosphoribosyl)-5-amino-4-imidazolecarboxamide <=> Tetrahydrofolate + 1-(5'-Phosphoribosyl)-5-formamido-4-imidazolecarboxamide (R04560, EC 2.1.2.3). Catalysed by phosphoribosylaminoimidazolecarboxamide formyltransferase / IMP cyclohydrolase: purH.
- 2-Octaprenyl-6-methoxy-1,4-benzoquinone <=> 2-Octaprenyl-3-methyl-6-methoxy-1,4-benzoquinone. 2-Octaprenyl-6-methoxy-1,4-benzoquinone + S-Adenosyl-L-methionine <=> 2-Octaprenyl-3-methyl-6-methoxy-1,4-benzoquinone + S-Adenosyl-L-homocysteine (R04990). Catalysed by demethylmenaquinone methyltransferase / 2-methoxy-6-polyprenyl-1,4-benzoquinol methylase: ubiE.
- Diplopterol <=> Squalene. Squalene + H2O <=> Diplopterol (R07323, EC 4.2.1.129). Catalysed by squalene-hopene/tetraprenyl-beta-curcumene cyclase: CMC5_070180.
- UDP-glucose <=> D-Glucose 1-phosphate. UTP + D-Glucose 1-phosphate <=> Diphosphate + UDP-glucose (R00289, EC 2.7.7.9). Catalysed by UTP--glucose-1-phosphate uridylyltransferase: CMC5_006010.
- D-Fructose <=> D-Fructose 6-phosphate. ATP + D-Fructose <=> ADP + D-Fructose 6-phosphate (R00760, EC 2.7.1.4). Catalysed by fructokinase: CMC5_019530.
- Sucrose <=> D-Fructose. Sucrose + H2O <=> D-Fructose + D-Glucose (R00801, EC 3.2.1.20). Catalysed by alpha-glucosidase: malS (CMC5_049110).
- UDP-glucose <=> alpha,alpha'-Trehalose 6-phosphate. UDP-glucose + alpha-D-Glucose 6-phosphate <=> UDP + alpha,alpha'-Trehalose 6-phosphate (R02737, EC 2.4.1.15). Catalysed by trehalose 6-phosphate synthase/phosphatase: CMC5_063460.
- alpha,alpha'-Trehalose 6-phosphate <=> alpha,alpha-Trehalose. alpha,alpha'-Trehalose 6-phosphate + H2O <=> alpha,alpha-Trehalose + Orthophosphate (R02778, EC 3.1.3.12). Catalysed by trehalose 6-phosphate synthase/phosphatase: CMC5_063460.
- Prephytoene diphosphate <=> all-trans-Phytoene + Diphosphate (R07270, EC 2.5.1.32). Catalysed by 15-cis-phytoene synthase: crtB.
- Enzyme N6-(dihydrolipoyl)lysine + NAD+ <=> Enzyme N6-(lipoyl)lysine + NADH + H+ (R07618, EC 1.8.1.4). Catalysed by dihydrolipoyl dehydrogenase: lpdA.

[Other genes on the map]
- ppdK (CMC5_009840): pyruvate phosphate dikinase [K01006; EC 2.7.9.1]
- argC (CMC5_013340): n-acetyl-gamma-glutamyl-phosphate reductase [K05829; EC 1.2.1.103, 1.2.1.106]

The pathway described above: Biosynthesis of secondary metabolites - Chondromyces crocatus
KEGG pathway ccro01110

[Modules complete in this genome]
- Cysteine biosynthesis, serine => cysteine (M00021)
- Phenylalanine biosynthesis, chorismate => phenylpyruvate => phenylalanine (M00024)
- C10-C20 isoprenoid biosynthesis, bacteria (M00364)
- C10-C20 isoprenoid biosynthesis, archaea (M00365)
- Glyoxylate cycle (M00012)
- Menaquinone biosynthesis, chorismate (+ polyprenyl-PP) => menaquinol (M00116)
- Threonine biosynthesis, aspartate => homoserine => threonine (M00018)
- Lycopene biosynthesis, geranylgeranyl-PP => lycopene (M00097)
- Trehalose biosynthesis, D-glucose-1P => trehalose (M00565)
- Aerobactin biosynthesis, lysine => aerobactin (M00918)
- Zeaxanthin biosynthesis, lycopene => beta-carotene => zeaxanthin (M01045)
